Biosynthesis of secondary metabolites - Achromobacter sp. B7 (part 3 of 3)
KEGG pathway achb01110
Organism: Achromobacter sp. B7 (Prokaryotes > Bacteria > Betaproteobacteria > Achromobacter)
The steps and any description are KEGG's general ones. This genome's genes are matched to them by orthology.

Further reactions
- Links Glycerol and Glycerone. Glycerol + NAD+ <=> Glycerone + NADH + H+ (R01034, EC 1.1.1.6). Catalysed by glycerol dehydrogenase: DVB37_20325.
- Links D-Glyceraldehyde and D-Glycerate. D-Glyceraldehyde + NAD+ + H2O <=> D-Glycerate + NADH + H+ (R01752, EC 1.2.1.3). Catalysed by aldehyde dehydrogenase (NAD+): DVB37_09895, DVB37_24550.
- CDP-diacylglycerol <=> Phosphatidylserine. CDP-diacylglycerol + L-Serine <=> CMP + Phosphatidylserine (R01800, EC 2.7.8.8). Catalysed by CDP-diacylglycerol---serine O-phosphatidyltransferase: pssA (DVB37_05185).
- Phosphatidylserine <=> Phosphatidylethanolamine. Phosphatidylserine <=> Phosphatidylethanolamine + CO2 (R02055, EC 4.1.1.65). Catalysed by phosphatidylserine decarboxylase: psd (DVB37_13105).
- Phosphatidate <=> CDP-diacylglycerol. CTP + Phosphatidate <=> Diphosphate + CDP-diacylglycerol (R01799, EC 2.7.7.41). Catalysed by phosphatidate cytidylyltransferase: DVB37_10745.
- Phosphatidate <=> 1-Acyl-sn-glycerol 3-phosphate. Phosphatidate + CoA <=> 1-Acyl-sn-glycerol 3-phosphate + Acyl-CoA (R02241, EC 2.3.1.51). Catalysed by 1-acyl-sn-glycerol-3-phosphate acyltransferase: DVB37_02510, DVB37_03880.
- Phosphatidylcholine <=> 1,2-Diacyl-sn-glycerol. Phosphatidylcholine + H2O <=> 1,2-Diacyl-sn-glycerol + Choline phosphate (R01312, EC 3.1.4.3). Catalysed by phospholipase C: DVB37_05795, DVB37_08110, DVB37_10080, DVB37_23860.
- 1,2-Diacyl-sn-glycerol <=> Phosphatidate. ATP + 1,2-Diacyl-sn-glycerol <=> ADP + Phosphatidate (R02240, EC 2.7.1.107). Catalysed by diacylglycerol kinase (ATP): DVB37_23775.
- Phosphatidylethanolamine <=> 1,2-Diacyl-sn-glycerol. Phosphatidylethanolamine + H2O <=> 1,2-Diacyl-sn-glycerol + Ethanolamine phosphate (R02052, EC 3.1.4.3). Catalysed by phospholipase C: DVB37_05795, DVB37_08110, DVB37_10080, DVB37_23860.
- ADP <=> ATP. ATP + NDP <=> ADP + Nucleoside triphosphate (R00331, EC 2.7.4.6). Catalysed by nucleoside-diphosphate kinase: DVB37_08590.
- L-Glutamate 5-semialdehyde <=> L-Glutamyl 5-phosphate. L-Glutamate 5-semialdehyde + Orthophosphate + NADP+ <=> L-Glutamyl 5-phosphate + NADPH + H+ (R03313, EC 1.2.1.41). Catalysed by glutamate-5-semialdehyde dehydrogenase: DVB37_20125.
- N-Acetyl-L-glutamate 5-semialdehyde <=> N-Acetyl-L-glutamate 5-phosphate. N-Acetyl-L-glutamate 5-semialdehyde + Orthophosphate + NADP+ <=> N-Acetyl-L-glutamate 5-phosphate + NADPH + H+ (R03443, EC 1.2.1.38). Catalysed by N-acetyl-gamma-glutamyl-phosphate reductase: DVB37_02805, argC (DVB37_14240).
- S-Adenosylmethioninamine + Putrescine <=> Spermidine. S-Adenosylmethioninamine + Putrescine <=> 5'-Methylthioadenosine + Spermidine (R01920, EC 2.5.1.16). Catalysed by spermidine synthase: DVB37_01230, DVB37_13400, DVB37_17720.
- L-Ornithine <=> L-Proline. L-Ornithine <=> L-Proline + Ammonia (R00671, EC 4.3.1.12). Catalysed by ornithine cyclodeaminase: DVB37_01295.
- sn-Glycerol 3-phosphate <=> Glycerone phosphate. sn-Glycerol 3-phosphate + NAD+ <=> Glycerone phosphate + NADH + H+ (R00842, EC 1.1.1.94). Catalysed by glycerol-3-phosphate dehydrogenase (NAD(P)+): DVB37_26190.
- sn-Glycerol 3-phosphate <=> Glycerone phosphate. sn-Glycerol 3-phosphate + NADP+ <=> Glycerone phosphate + NADPH + H+ (R00844, EC 1.1.1.94). Catalysed by glycerol-3-phosphate dehydrogenase (NAD(P)+): DVB37_26190.
- sn-Glycerol 3-phosphate <=> Glycerone phosphate. sn-Glycerol 3-phosphate + FAD <=> Glycerone phosphate + FADH2 (R00848, EC 1.1.5.3). Catalysed by glycerol-3-phosphate dehydrogenase: DVB37_12290, DVB37_16170.
- sn-Glycerol 3-phosphate <=> 1-Acyl-sn-glycerol 3-phosphate. Acyl phosphate + sn-Glycerol 3-phosphate <=> 1-Acyl-sn-glycerol 3-phosphate + Orthophosphate (R12241, EC 2.3.1.275). Catalysed by acyl phosphate:glycerol-3-phosphate acyltransferase: plsY (DVB37_12510).
- D-Ribulose 5-phosphate <=> D-Xylulose 5-phosphate (R01529, EC 5.1.3.1). Catalysed by ribulose-phosphate 3-epimerase: DVB37_01645.
- 2-Polyprenyl-6-methoxyphenol <=> 2-Polyprenyl-6-methoxy-1,4-benzoquinone. 2-Polyprenyl-6-methoxyphenol + Oxygen <=> 2-Polyprenyl-6-methoxy-1,4-benzoquinone + H2O (R08773, EC 1.14.13.-). Catalysed by 2-octaprenyl-6-methoxyphenol hydroxylase: DVB37_04450.
- 2-Polyprenyl-6-methoxy-1,4-benzoquinone <=> 2-Polyprenyl-3-methyl-6-methoxy-1,4-benzoquinone. 2-Polyprenyl-6-methoxy-1,4-benzoquinone + S-Adenosyl-L-methionine <=> 2-Polyprenyl-3-methyl-6-methoxy-1,4-benzoquinone + S-Adenosyl-L-homocysteine (R08774). Catalysed by demethylmenaquinone methyltransferase / 2-methoxy-6-polyprenyl-1,4-benzoquinol methylase: ubiE.
- 2-Polyprenyl-3-methyl-6-methoxy-1,4-benzoquinone <=> 2-Polyprenyl-3-methyl-5-hydroxy-6-methoxy-1,4-benzoquinone. 2-Polyprenyl-3-methyl-6-methoxy-1,4-benzoquinone + Reduced acceptor + Oxygen <=> 2-Polyprenyl-3-methyl-5-hydroxy-6-methoxy-1,4-benzoquinone + Acceptor + H2O (R08775, EC 1.14.13.-). Catalysed by 3-demethoxyubiquinol 3-hydroxylase: coq7.
- D-Fructose 1,6-bisphosphate <=> Glycerone phosphate + D-Glyceraldehyde 3-phosphate (R01068, EC 4.1.2.13). Catalysed by fructose-bisphosphate aldolase, class II: DVB37_21410.
- D-Glyceraldehyde 3-phosphate <=> Glycerone phosphate (R01015, EC 5.3.1.1). Catalysed by triosephosphate isomerase (TIM): DVB37_05265.
- D-Glyceraldehyde 3-phosphate <=> 3-Phospho-D-glyceroyl phosphate. D-Glyceraldehyde 3-phosphate + Orthophosphate + NAD+ <=> 3-Phospho-D-glyceroyl phosphate + NADH + H+ (R01061, EC 1.2.1.12). Catalysed by glyceraldehyde 3-phosphate dehydrogenase (phosphorylating): gap (DVB37_21635).
- D-Glyceraldehyde 3-phosphate + D-Fructose 6-phosphate <=> D-Erythrose 4-phosphate + D-Xylulose 5-phosphate. D-Fructose 6-phosphate + D-Glyceraldehyde 3-phosphate <=> D-Erythrose 4-phosphate + D-Xylulose 5-phosphate (R01067, EC 2.2.1.1). Catalysed by transketolase: DVB37_20310, DVB37_20315, tkt (DVB37_21640).
- D-Glyceraldehyde 3-phosphate + Sedoheptulose 7-phosphate <=> D-Xylulose 5-phosphate + D-Ribose 5-phosphate. Sedoheptulose 7-phosphate + D-Glyceraldehyde 3-phosphate <=> D-Ribose 5-phosphate + D-Xylulose 5-phosphate (R01641, EC 2.2.1.1). Catalysed by transketolase: DVB37_20310, DVB37_20315, tkt.
- D-Ribose 5-phosphate <=> 5-Phospho-alpha-D-ribose 1-diphosphate. ATP + D-Ribose 5-phosphate <=> AMP + 5-Phospho-alpha-D-ribose 1-diphosphate (R01049, EC 2.7.6.1). Catalysed by ribose-phosphate pyrophosphokinase: DVB37_22645, DVB37_23935.
- D-Ribose 5-phosphate <=> D-Ribulose 5-phosphate (R01056, EC 5.3.1.6). Catalysed by ribose 5-phosphate isomerase A: rpiA (DVB37_08100).
- D-Glyceraldehyde 3-phosphate + Sedoheptulose 7-phosphate <=> D-Erythrose 4-phosphate + D-Fructose 6-phosphate. Sedoheptulose 7-phosphate + D-Glyceraldehyde 3-phosphate <=> D-Erythrose 4-phosphate + D-Fructose 6-phosphate (R08575, EC 2.2.1.2). Catalysed by transaldolase: tal (DVB37_21070).
- D-Fructose 6-phosphate <=> D-Fructose 1,6-bisphosphate. D-Fructose 1,6-bisphosphate + H2O <=> D-Fructose 6-phosphate + Orthophosphate (R00762, EC 3.1.3.11). Catalysed by fructose-1,6-bisphosphatase I: DVB37_07615.
- L-2-Aminoadipate <=> 2-Oxoadipate. L-2-Aminoadipate + 2-Oxoglutarate <=> 2-Oxoadipate + L-Glutamate (R01939, EC 2.6.1.39). Catalysed by 2-aminoadipate transaminase: DVB37_26390, DVB37_27405.
- 2-Oxoadipate <=> Glutaryl-CoA. 2-Oxoadipate + CoA + NAD+ <=> Glutaryl-CoA + CO2 + NADH + H+ (R01933, EC 1.2.1.-). Catalysed by dihydrolipoyl dehydrogenase: lpdA, DVB37_12585; 2-oxoglutarate dehydrogenase E2 component (dihydrolipoamide succinyltransferase): DVB37_06485.
- Glutaryl-CoA <=> Crotonoyl-CoA. Glutaryl-CoA + Electron-transferring flavoprotein <=> Crotonoyl-CoA + Reduced electron-transferring flavoprotein + CO2 (R02488, EC 1.3.8.6). Catalysed by glutaryl-CoA dehydrogenase: DVB37_21260.
- Indole <=> L-Tryptophan. L-Serine + Indole <=> L-Tryptophan + H2O (R00674, EC 4.2.1.20). Catalysed by tryptophan synthase alpha chain: DVB37_05900; tryptophan synthase beta chain: trpB.
- S-Adenosyl-L-methionine <=> S-Adenosylmethioninamine. S-Adenosyl-L-methionine + H+ <=> S-Adenosylmethioninamine + CO2 (R00178, EC 4.1.1.50). Catalysed by S-adenosylmethionine decarboxylase: speD (DVB37_17700).
- L-Arginine <=> Urea + L-Ornithine. L-Arginine + H2O <=> L-Ornithine + Urea (R00551, EC 3.5.3.1). Catalysed by arginase: rocF (DVB37_13075).
- Urea <=> Urea-1-carboxylate. ATP + Urea + HCO3- <=> ADP + Orthophosphate + Urea-1-carboxylate (R00774, EC 6.3.4.6). Catalysed by urea/guanidine carboxylase: uca (DVB37_22040).
- Urea-1-carboxylate <=> CO2. Urea-1-carboxylate + H2O <=> 2 CO2 + 2 Ammonia (R00005, EC 3.5.1.54). Catalysed by allophanate hydrolase: atzF (DVB37_22045).
- L-Arginine <=> Agmatine. L-Arginine <=> Agmatine + CO2 (R00566, EC 4.1.1.19). Catalysed by arginine decarboxylase: DVB37_24240.
- Agmatine <=> Putrescine. Agmatine + H2O <=> Putrescine + Urea (R01157, EC 3.5.3.11). Catalysed by agmatinase: DVB37_21345.
- Propanoyl-CoA <=> (S)-Methylmalonyl-CoA. ATP + Propanoyl-CoA + HCO3- <=> ADP + Orthophosphate + (S)-Methylmalonyl-CoA (R01859, EC 6.4.1.3). Catalysed by acetyl-CoA/propionyl-CoA/long-chain acyl-CoA carboxylase, biotin carboxylase, biotin carboxyl carrier protein: DVB37_13650.
- Prephenate <=> 3-(4-Hydroxyphenyl)pyruvate. Prephenate + NAD+ <=> 3-(4-Hydroxyphenyl)pyruvate + CO2 + NADH + H+ (R01728, EC 1.3.1.12). Catalysed by prephenate dehydrogenase: DVB37_06795.
- Isocitrate <=> Oxalosuccinate. Isocitrate + NADP+ <=> Oxalosuccinate + NADPH + H+ (R01899, EC 1.1.1.42). Catalysed by isocitrate dehydrogenase: DVB37_04915, DVB37_14160.
- Oxalosuccinate <=> 2-Oxoglutarate. Oxalosuccinate <=> 2-Oxoglutarate + CO2 (R00268, EC 1.1.1.42). Catalysed by isocitrate dehydrogenase: DVB37_04915, DVB37_14160.
- (S)-Malate <=> Fumarate. (S)-Malate <=> Fumarate + H2O (R01082, EC 4.2.1.2). Catalysed by fumarate hydratase, class I: DVB37_03905; fumarate hydratase, class II: fumC (DVB37_04075).
- D-Glucose 1-phosphate <=> alpha-D-Glucose 6-phosphate (R00959, EC 5.4.2.2). Catalysed by phosphomannomutase / phosphoglucomutase: DVB37_18125, DVB37_24075.
- alpha-D-Glucose 6-phosphate <=> beta-D-Glucose 6-phosphate (R02739, EC 5.3.1.9). Catalysed by glucose-6-phosphate isomerase: DVB37_18120, DVB37_24080, DVB37_27325.
- D-Glucono-1,5-lactone 6-phosphate <=> 6-Phospho-D-gluconate. D-Glucono-1,5-lactone 6-phosphate + H2O <=> 6-Phospho-D-gluconate (R02035, EC 3.1.1.31). Catalysed by 6-phosphogluconolactonase: DVB37_17425, DVB37_22475.
- alpha-D-Glucose 6-phosphate <=> beta-D-Fructose 6-phosphate (R02740, EC 5.3.1.9). Catalysed by glucose-6-phosphate isomerase: DVB37_18120, DVB37_24080, DVB37_27325.
- alpha-D-Glucose 6-phosphate <=> D-Fructose 6-phosphate (R13199, EC 5.3.1.9). Catalysed by glucose-6-phosphate isomerase: DVB37_18120, DVB37_24080, DVB37_27325.
- D-Glucose 1-phosphate <=> D-Glucose 6-phosphate (R08639, EC 5.4.2.2). Catalysed by phosphomannomutase / phosphoglucomutase: DVB37_18125, DVB37_24075.
- D-Glucono-1,5-lactone <=> D-Gluconic acid. D-Glucono-1,5-lactone + H2O <=> D-Gluconic acid (R01519, EC 3.1.1.17). Catalysed by gluconolactonase: DVB37_14040, DVB37_14800.
- D-Glucose 6-phosphate <=> D-Fructose 6-phosphate (R00771, EC 5.3.1.9). Catalysed by glucose-6-phosphate isomerase: DVB37_18120, DVB37_24080, DVB37_27325.
- 1D-myo-Inositol 3-phosphate <=> myo-Inositol. 1D-myo-Inositol 3-phosphate + H2O <=> myo-Inositol + Orthophosphate (R01187, EC 3.1.3.25). Catalysed by myo-inositol-1(or 4)-monophosphatase: DVB37_03520, DVB37_18490.
- Starch <=> D-Glucose 1-phosphate. Starch + Orthophosphate <=> Amylose + D-Glucose 1-phosphate (R02111, EC 2.4.1.1). Catalysed by 4-alpha-glucanotransferase: malQ (DVB37_13760).
- Starch <=> Maltose + Dextrin. Starch <=> Dextrin + Maltose (R02112, EC 3.2.1.1). Catalysed by maltose alpha-D-glucosyltransferase / alpha-amylase: treS (DVB37_13740).
- Maltodextrin <=> Maltose. Maltodextrin + H2O <=> Maltose (R11262, EC 3.2.1.1). Catalysed by maltose alpha-D-glucosyltransferase / alpha-amylase: treS.
- L-Homoserine <=> O-Succinyl-L-homoserine. Succinyl-CoA + L-Homoserine <=> CoA + O-Succinyl-L-homoserine (R01777, EC 2.3.1.46). Catalysed by homoserine O-acetyltransferase/O-succinyltransferase: DVB37_02040.
- Succinate <=> Succinyl-CoA. ATP + Succinate + CoA <=> ADP + Orthophosphate + Succinyl-CoA (R00405, EC 6.2.1.5). Catalysed by succinyl-CoA synthetase alpha subunit: DVB37_07485; succinyl-CoA synthetase beta subunit: DVB37_07480.
- Succinate <=> Fumarate. Quinone + Succinate <=> Hydroquinone + Fumarate (R02164, EC 1.3.5.1). Catalysed by succinate dehydrogenase flavoprotein subunit: DVB37_06395; succinate dehydrogenase iron-sulfur subunit: DVB37_06400; succinate dehydrogenase cytochrome b subunit: sdhC (DVB37_06385); succinate dehydrogenase membrane anchor subunit: sdhD (DVB37_06390).
- Succinate <=> Succinyl-CoA. Succinyl-CoA + Acetate <=> Acetyl-CoA + Succinate (R10343, EC 2.8.3.18). Catalysed by succinyl-CoA:acetate CoA-transferase: DVB37_20210.
- L-Threonine <=> Glycine. L-Threonine <=> Glycine + Acetaldehyde (R00751, EC 4.1.2.48). Catalysed by threonine aldolase: DVB37_00050, DVB37_01815, DVB37_06160.
- L-Threonine <=> 2-Oxobutanoate. L-Threonine <=> 2-Oxobutanoate + Ammonia (R00996, EC 4.3.1.19). Catalysed by threonine dehydratase: DVB37_05210, ilvA.
- Penicillin <=> 6-Aminopenicillanate. Penicillin + H2O <=> Carboxylate + 6-Aminopenicillanate (R02170, EC 3.5.1.11). Catalysed by penicillin G amidase: DVB37_05355, DVB37_09825.
- Fe-coproporphyrin III <=> Coproporphyrin III. Fe-coproporphyrin III + 2 H+ <=> Coproporphyrin III + Fe2+ (R11329, EC 4.99.1.9). Catalysed by protoporphyrin/coproporphyrin ferrochelatase: DVB37_04835.
- Aminofructose 6-phosphate <=> Iminoerythrose 4-phosphate. Aminofructose 6-phosphate + D-Ribose 5-phosphate <=> Iminoerythrose 4-phosphate + Sedoheptulose 7-phosphate (R06590, EC 2.2.1.1). Catalysed by transketolase: DVB37_20310, DVB37_20315, tkt.
- AMP <=> ADP. ATP + AMP <=> 2 ADP (R00127, EC 2.7.4.3). Catalysed by adenylate kinase: DVB37_16765.
- IMP <=> 1-(5'-Phosphoribosyl)-5-formamido-4-imidazolecarboxamide. IMP + H2O <=> 1-(5'-Phosphoribosyl)-5-formamido-4-imidazolecarboxamide (R01127, EC 3.5.4.10). Catalysed by phosphoribosylaminoimidazolecarboxamide formyltransferase / IMP cyclohydrolase: purH (DVB37_04435).
- IMP <=> Xanthosine 5'-phosphate. IMP + NAD+ + H2O <=> Xanthosine 5'-phosphate + NADH + H+ (R01130, EC 1.1.1.205). Catalysed by IMP dehydrogenase: DVB37_11350.
- Xanthosine 5'-phosphate <=> Xanthosine. Xanthosine 5'-phosphate + H2O <=> Xanthosine + Orthophosphate (R02719, EC 3.1.3.5). Catalysed by 5'-nucleotidase: DVB37_25480; 5'/3'-nucleotidase: surE (DVB37_12515).
- L-Asparagine <=> L-Aspartate. L-Asparagine + H2O <=> L-Aspartate + Ammonia (R00485, EC 3.5.1.1). Catalysed by L-asparaginase: DVB37_28105; L-asparaginase / beta-aspartyl-peptidase: DVB37_06245.
- Sulfate <=> Adenylyl sulfate. ATP + Sulfate <=> Diphosphate + Adenylyl sulfate (R00529, EC 2.7.7.4). Catalysed by sulfate adenylyltransferase subunit 1: DVB37_06925; sulfate adenylyltransferase subunit 2: cysD (DVB37_06920).
- L-Asparagine <=> L-Aspartate. ATP + L-Aspartate + L-Glutamine + H2O <=> AMP + Diphosphate + L-Asparagine + L-Glutamate (R00578, EC 6.3.5.4). Catalysed by asparagine synthase (glutamine-hydrolysing): asnB (DVB37_24100).
- N-Acetylornithine <=> L-Ornithine. N-Acetylornithine + H2O <=> Acetate + L-Ornithine (R00669, EC 3.5.1.16). Catalysed by acetylornithine deacetylase: argE (DVB37_05890), DVB37_22310.
- (S)-Lactate <=> Pyruvate. (S)-Lactate + NAD+ <=> Pyruvate + NADH + H+ (R00703, EC 1.1.1.27). Catalysed by L-lactate dehydrogenase: DVB37_26595.
- Ethanol <=> Acetaldehyde. Ethanol + NADP+ <=> Acetaldehyde + NADPH + H+ (R00746, EC 1.1.1.2). Catalysed by alcohol dehydrogenase (NADP+): DVB37_17595.
- Ethanol <=> Acetaldehyde. Ethanol + NAD+ <=> Acetaldehyde + NADH + H+ (R00754, EC 1.1.1.1). Catalysed by S-(hydroxymethyl)glutathione dehydrogenase / alcohol dehydrogenase: DVB37_01335; alcohol dehydrogenase, propanol-preferring: DVB37_13060, adhP (DVB37_21210).
- 5-Phosphoribosylamine <=> 5-Phospho-alpha-D-ribose 1-diphosphate. 5-Phosphoribosylamine + Diphosphate + L-Glutamate <=> L-Glutamine + 5-Phospho-alpha-D-ribose 1-diphosphate + H2O (R01072, EC 2.4.2.14). Catalysed by amidophosphoribosyltransferase: DVB37_10680.
- L-Leucine <=> 4-Methyl-2-oxopentanoate. L-Leucine + 2-Oxoglutarate <=> 4-Methyl-2-oxopentanoate + L-Glutamate (R01090, EC 2.6.1.42). Catalysed by branched-chain amino acid aminotransferase: DVB37_05800.
- Butanoyl-CoA <=> Crotonoyl-CoA. Butanoyl-CoA + NAD+ <=> Crotonoyl-CoA + NADH + H+ (R01171, EC 1.3.1.44). Catalysed by enoyl-[acyl-carrier protein] reductase / trans-2-enoyl-CoA reductase (NAD+): DVB37_12650.
- Butanoyl-CoA <=> Crotonoyl-CoA. Butanoyl-CoA + FAD <=> FADH2 + Crotonoyl-CoA (R01175, EC 1.3.8.1, 1.3.8.7). Catalysed by butyryl-CoA dehydrogenase: DVB37_12340; acyl-CoA dehydrogenase: DVB37_10645, DVB37_12820, DVB37_24935.
- alpha-D-Glucose <=> beta-D-Glucose (R01602, EC 5.1.3.3). Catalysed by aldose 1-epimerase: DVB37_18700.
- Apo-[acyl-carrier protein] <=> Acyl-carrier protein. CoA + Apo-[acyl-carrier protein] <=> Adenosine 3',5'-bisphosphate + Acyl-carrier protein (R01625, EC 2.7.8.7). Catalysed by holo-[acyl-carrier protein] synthase: DVB37_17640; enterobactin synthetase component D / holo-[acyl-carrier protein] synthase: DVB37_13965.
- (S)-3-Hydroxybutanoyl-CoA <=> Acetoacetyl-CoA. (S)-3-Hydroxybutanoyl-CoA + NAD+ <=> Acetoacetyl-CoA + NADH + H+ (R01975, EC 1.1.1.35). Catalysed by 3-hydroxyacyl-CoA dehydrogenase / enoyl-CoA hydratase / 3-hydroxybutyryl-CoA epimerase: DVB37_18240.
- N-Acetylornithine <=> N-Acetyl-L-glutamate 5-semialdehyde. N-Acetylornithine + 2-Oxoglutarate <=> N-Acetyl-L-glutamate 5-semialdehyde + L-Glutamate (R02283, EC 2.6.1.11). Catalysed by acetylornithine/N-succinyldiaminopimelate aminotransferase: DVB37_00380, DVB37_07965.
- (S)-3-Hydroxybutanoyl-CoA <=> Crotonoyl-CoA. (S)-3-Hydroxybutanoyl-CoA <=> Crotonoyl-CoA + H2O (R03026, EC 4.2.1.150, 4.2.1.17). Catalysed by enoyl-CoA hydratase: DVB37_01735; short-chain-enoyl-CoA hydratase: DVB37_18965; 3-hydroxyacyl-CoA dehydrogenase / enoyl-CoA hydratase / 3-hydroxybutyryl-CoA epimerase: DVB37_18240.
- (S)-2-Methylbutanoyl-CoA <=> 2-Methylbut-2-enoyl-CoA. (S)-2-Methylbutanoyl-CoA + Acceptor <=> 2-Methylbut-2-enoyl-CoA + Reduced acceptor (R03172, EC 1.3.8.1, 1.3.8.7). Catalysed by butyryl-CoA dehydrogenase: DVB37_12340; acyl-CoA dehydrogenase: DVB37_10645, DVB37_12820, DVB37_24935.
- Links (S)-2-Methylbutanoyl-CoA and CoA. (S)-2-Methylbutanoyl-CoA + Enzyme N6-(dihydrolipoyl)lysine <=> CoA + [Dihydrolipoyllysine-residue (2-methylpropanoyl)transferase] S-(2-methylbutanoyl)dihydrolipoyllysine (R03174, EC 2.3.1.168). Catalysed by 2-oxoisovalerate dehydrogenase E2 component (dihydrolipoyl transacylase): DVB37_09955.
- 5-Phosphoribosylamine <=> 5'-Phosphoribosylglycinamide. ATP + 5-Phosphoribosylamine + Glycine <=> ADP + Orthophosphate + 5'-Phosphoribosylglycinamide (R04144, EC 6.3.4.13). Catalysed by phosphoribosylamine---glycine ligase: DVB37_08280.
- 5'-Phosphoribosylglycinamide <=> 5'-Phosphoribosyl-N-formylglycinamide. 10-Formyltetrahydrofolate + 5'-Phosphoribosylglycinamide <=> Tetrahydrofolate + 5'-Phosphoribosyl-N-formylglycinamide (R04325, EC 2.1.2.2). Catalysed by phosphoribosylglycinamide formyltransferase 1: DVB37_16510.
- 5'-Phosphoribosyl-N-formylglycinamide <=> 2-(Formamido)-N1-(5'-phosphoribosyl)acetamidine. ATP + 5'-Phosphoribosyl-N-formylglycinamide + L-Glutamine + H2O <=> ADP + Orthophosphate + 2-(Formamido)-N1-(5'-phosphoribosyl)acetamidine + L-Glutamate (R04463, EC 6.3.5.3). Catalysed by phosphoribosylformylglycinamidine synthase: DVB37_15505.
- 2-(Formamido)-N1-(5'-phosphoribosyl)acetamidine <=> Aminoimidazole ribotide. ATP + 2-(Formamido)-N1-(5'-phosphoribosyl)acetamidine <=> ADP + Orthophosphate + Aminoimidazole ribotide (R04208, EC 6.3.3.1). Catalysed by phosphoribosylformylglycinamidine cyclo-ligase: DVB37_04035.
- Aminoimidazole ribotide <=> 5-Carboxyamino-1-(5-phospho-D-ribosyl)imidazole. ATP + Aminoimidazole ribotide + HCO3- <=> ADP + Orthophosphate + 5-Carboxyamino-1-(5-phospho-D-ribosyl)imidazole (R07404, EC 6.3.4.18). Catalysed by 5-(carboxyamino)imidazole ribonucleotide synthase: DVB37_21385.
- 5-Carboxyamino-1-(5-phospho-D-ribosyl)imidazole <=> 1-(5-Phospho-D-ribosyl)-5-amino-4-imidazolecarboxylate (R07405, EC 5.4.99.18). Catalysed by 5-(carboxyamino)imidazole ribonucleotide mutase: purE (DVB37_21390).
- 1-(5-Phospho-D-ribosyl)-5-amino-4-imidazolecarboxylate <=> 1-(5'-Phosphoribosyl)-5-amino-4-(N-succinocarboxamide)-imidazole. ATP + 1-(5-Phospho-D-ribosyl)-5-amino-4-imidazolecarboxylate + L-Aspartate <=> ADP + Orthophosphate + 1-(5'-Phosphoribosyl)-5-amino-4-(N-succinocarboxamide)-imidazole (R04591, EC 6.3.2.6). Catalysed by phosphoribosylaminoimidazole-succinocarboxamide synthase: DVB37_21400.
- 1-(5'-Phosphoribosyl)-5-amino-4-(N-succinocarboxamide)-imidazole <=> 1-(5'-Phosphoribosyl)-5-amino-4-imidazolecarboxamide. 1-(5'-Phosphoribosyl)-5-amino-4-(N-succinocarboxamide)-imidazole <=> Fumarate + 1-(5'-Phosphoribosyl)-5-amino-4-imidazolecarboxamide (R04559, EC 4.3.2.2). Catalysed by adenylosuccinate lyase: DVB37_07710.
- 1-(5'-Phosphoribosyl)-5-amino-4-imidazolecarboxamide <=> 1-(5'-Phosphoribosyl)-5-formamido-4-imidazolecarboxamide. 10-Formyltetrahydrofolate + 1-(5'-Phosphoribosyl)-5-amino-4-imidazolecarboxamide <=> Tetrahydrofolate + 1-(5'-Phosphoribosyl)-5-formamido-4-imidazolecarboxamide (R04560, EC 2.1.2.3). Catalysed by phosphoribosylaminoimidazolecarboxamide formyltransferase / IMP cyclohydrolase: purH.
- 5'-Phosphoribosylglycinamide <=> 5'-Phosphoribosyl-N-formylglycinamide. Formate + ATP + 5'-Phosphoribosylglycinamide <=> ADP + Orthophosphate + 5'-Phosphoribosyl-N-formylglycinamide (R06974, EC 6.3.1.21). Catalysed by phosphoribosylglycinamide formyltransferase 2: DVB37_26470.
- (2S,3S)-3-Hydroxy-2-methylbutanoyl-CoA <=> 2-Methylacetoacetyl-CoA. (2S,3S)-3-Hydroxy-2-methylbutanoyl-CoA + NAD+ <=> 2-Methylacetoacetyl-CoA + NADH + H+ (R04203, EC 1.1.1.35). Catalysed by 3-hydroxyacyl-CoA dehydrogenase / enoyl-CoA hydratase / 3-hydroxybutyryl-CoA epimerase: DVB37_18240.
- (2S,3S)-3-Hydroxy-2-methylbutanoyl-CoA <=> 2-Methylbut-2-enoyl-CoA. (2S,3S)-3-Hydroxy-2-methylbutanoyl-CoA <=> 2-Methylbut-2-enoyl-CoA + H2O (R04204, EC 4.2.1.17). Catalysed by enoyl-CoA hydratase: DVB37_01735; 3-hydroxyacyl-CoA dehydrogenase / enoyl-CoA hydratase / 3-hydroxybutyryl-CoA epimerase: DVB37_18240.
- 2-Octaprenyl-6-methoxy-1,4-benzoquinone <=> 2-Octaprenyl-3-methyl-6-methoxy-1,4-benzoquinone. 2-Octaprenyl-6-methoxy-1,4-benzoquinone + S-Adenosyl-L-methionine <=> 2-Octaprenyl-3-methyl-6-methoxy-1,4-benzoquinone + S-Adenosyl-L-homocysteine (R04990). Catalysed by demethylmenaquinone methyltransferase / 2-methoxy-6-polyprenyl-1,4-benzoquinol methylase: ubiE.
- 2-Octaprenyl-3-methyl-5-hydroxy-6-methoxy-1,4-benzoquinone <=> Ubiquinone-8. 2-Octaprenyl-3-methyl-5-hydroxy-6-methoxy-1,4-benzoquinone + S-Adenosyl-L-methionine <=> Ubiquinone-8 + S-Adenosyl-L-homocysteine (R05614, EC 2.1.1.64). Catalysed by 2-polyprenyl-6-hydroxyphenyl methylase / 3-demethylubiquinone-9 3-methyltransferase: ubiG.
- Ethanol <=> Acetaldehyde. Ethanol + Ubiquinone <=> Acetaldehyde + Ubiquinol (R09479, EC 1.1.5.5). Catalysed by alcohol dehydrogenase (quinone), cytochrome c subunit: DVB37_11570.
- Very-long-chain acyl-CoA <=> Very-long-chain alpha-carboxyacyl-CoA. ATP + Very-long-chain acyl-CoA + HCO3- <=> ADP + Orthophosphate + Very-long-chain alpha-carboxyacyl-CoA (R13256, EC 6.4.1.-). Catalysed by acetyl-CoA/propionyl-CoA/long-chain acyl-CoA carboxylase, biotin carboxylase, biotin carboxyl carrier protein: DVB37_13650.
- UDP-glucose <=> D-Glucose 1-phosphate. UTP + D-Glucose 1-phosphate <=> Diphosphate + UDP-glucose (R00289, EC 2.7.7.9). Catalysed by UTP--glucose-1-phosphate uridylyltransferase: galU (DVB37_04490), galU (DVB37_19845).
- (S)-3-Methyl-2-oxopentanoic acid + Enzyme N6-(lipoyl)lysine <=> [Dihydrolipoyllysine-residue (2-methylpropanoyl)transferase] S-(2-methylbutanoyl)dihydrolipoyllysine + CO2 (R04225, EC 1.2.4.4). Catalysed by 2-oxoisovalerate dehydrogenase E1 component subunit alpha: DVB37_09945; 2-oxoisovalerate dehydrogenase E1 component subunit beta: DVB37_09950; 2-oxoisovalerate dehydrogenase E1 component: DVB37_25530.
- Prephytoene diphosphate <=> all-trans-Phytoene + Diphosphate (R07270, EC 2.5.1.32). Catalysed by 15-cis-phytoene synthase: hpnD.
- Enzyme N6-(dihydrolipoyl)lysine + NAD+ <=> Enzyme N6-(lipoyl)lysine + NADH + H+ (R07618, EC 1.8.1.4). Catalysed by dihydrolipoyl dehydrogenase: lpdA, DVB37_12585.

Other genes on the map
- plsX (DVB37_05965): phosphate acyltransferase PlsX [K03621; EC 2.3.1.274]
- DVB37_01380: carbon-nitrogen hydrolase family protein [K12251; EC 3.5.1.53]
- DVB37_14620: SCP2 domain-containing protein [K24843]

Modules complete in this genome
- Valine/isoleucine biosynthesis, pyruvate => valine / 2-oxobutanoate => isoleucine (M00019)
- Shikimate pathway, phosphoenolpyruvate + erythrose-4P => chorismate (M00022)
- Tryptophan biosynthesis, chorismate => tryptophan (M00023)
- Phenylalanine biosynthesis, chorismate => phenylpyruvate => phenylalanine (M00024)
- Histidine biosynthesis, PRPP => histidine (M00026)
- Glyoxylate cycle (M00012)
- Ubiquinone biosynthesis, prokaryotes, chorismate (+ polyprenyl-PP) => ubiquinol (M00117)
- Threonine biosynthesis, aspartate => homoserine => threonine (M00018)
- Heme biosynthesis, plants and bacteria, glutamate => heme (M00121)
- Leucine biosynthesis, 2-oxoisovalerate => 2-oxoisocaproate (M00432)
- Siroheme biosynthesis, glutamyl-tRNA => siroheme (M00846)
- dTDP-L-Rha biosynthesis, Glc-1P => dTDP-L-Rha (M00793)
- Ubiquinone biosynthesis, O2-independent, prokaryotes, chorismate (+ polyprenyl-PP) => ubiquinol (M00989)
